One subsystem of iRC1080-Chapman2 (AaronGao95/MNA), a genome-scale metabolic model of an organism or community that the file does not name: 13 reactions and 11 genes.

1. Pyridoxal 5-phosphate synthase, EC 4.3.3.6
   D-glyceraldehyde 3-phosphate + L-Glutamine + D-Ribulose 5-phosphate -> L-Glutamate + H+ + 3 H2O + Phosphate + Pyridoxal phosphate  (cytosol)
   Genes: CRv4_Au5.s15.g5929.t1 and CRv4_Au5.s3.g10491.t1

2. Pyridoxal-5'-phosphate phosphohydrolase, EC 3.1.3.74
   H2O + Pyridoxal phosphate -> Phosphate + Pyridoxal  (cytosol)
   Genes: CRv4_Au5.s3.g10524.t1 or CRv4_Au5.s10.g407.t1 or CRv4_Au5.s6.g12827.t1 or CRv4_Au5.s6.g12827.t2

3. Pyridoxal:oxygen 4-oxidoreductase, EC 1.2.3.8
   H2O + O2 + Pyridoxal -> 4-Pyridoxate + H+ + Hydrogen peroxide  (cytosol)
   Genes: CRv4_Au5.s18.g7940.t1

4. ATP:pyridoxal 5'-phosphotransferase, EC 2.7.1.35
   ATP + Pyridoxal -> ADP + H+ + Pyridoxal phosphate  (cytosol)
   Genes: CRv4_Au5.s3.g10627.t1

5. Pyridoxine:NADP+ 4-oxidoreductase, EC 1.1.1.65
   H+ + NADPH + Pyridoxal <-> NADP+ + Pyridoxine  (cytosol)
   Genes: CRv4_Au5.s18.g8000.t1

6. ATP:pyridoxine 5'-phosphotransferase, EC 2.7.1.35
   ATP + Pyridoxine -> ADP + H+ + Pyridoxine phosphate  (cytosol)
   Genes: CRv4_Au5.s3.g10627.t1

7. Pyridoxine 5-phosphate:oxygen oxidoreductase, EC 1.4.3.5
   O2 + Pyridoxine phosphate -> Hydrogen peroxide + Pyridoxal phosphate  (cytosol)
   Genes: CRv4_Au5.s2.g8702.t1 or CRv4_Au5.s8.g15027.t1

8. Pyridoxine-5'-phosphate phosphohydrolase, EC 3.1.3.74
   H2O + Pyridoxine phosphate -> Phosphate + Pyridoxine  (cytosol)
   Genes: CRv4_Au5.s3.g10524.t1 or CRv4_Au5.s10.g407.t1 or CRv4_Au5.s6.g12827.t1 or CRv4_Au5.s6.g12827.t2

9. Pyridoxine:oxygen oxidoreductase (deaminating), EC 1.1.3.12, 1.4.3.5
   O2 + Pyridoxine -> Hydrogen peroxide + Pyridoxal  (cytosol)
   Genes: CRv4_Au5.s2.g8702.t1 or CRv4_Au5.s8.g15027.t1

10. Pyridoxamine-5'-phosphate:oxygen oxidoreductase (deaminating), EC 1.4.3.5
   H2O + O2 + Pyridoxamine phosphate -> Hydrogen peroxide + Ammonium + Pyridoxal phosphate  (cytosol)
   Genes: CRv4_Au5.s2.g8702.t1 or CRv4_Au5.s8.g15027.t1

11. Pyridoxamine-5'-phosphate phosphohydrolase
   H2O + Pyridoxamine phosphate -> Phosphate + Pyridoxamine  (cytosol)
   Genes: CRv4_Au5.s3.g10524.t1 or CRv4_Au5.s10.g407.t1 or CRv4_Au5.s6.g12827.t1 or CRv4_Au5.s6.g12827.t2

12. ATP:pyridoxal 5'-phosphotransferase, EC 2.7.1.35
   ATP + Pyridoxamine -> ADP + H+ + Pyridoxamine phosphate  (cytosol)
   Genes: CRv4_Au5.s3.g10627.t1

13. Pyridoxamine:oxygen oxidoreductase (deaminating), EC 1.4.3.5
   H2O + O2 + Pyridoxamine -> Hydrogen peroxide + Ammonium + Pyridoxal  (cytosol)
   Genes: CRv4_Au5.s2.g8702.t1 or CRv4_Au5.s8.g15027.t1

Genes: CRv4_Au5.s2.g8702.t1, CRv4_Au5.s8.g15027.t1, CRv4_Au5.s3.g10524.t1, CRv4_Au5.s10.g407.t1, CRv4_Au5.s6.g12827.t1, CRv4_Au5.s6.g12827.t2, CRv4_Au5.s3.g10627.t1, CRv4_Au5.s18.g7940.t1, CRv4_Au5.s18.g8000.t1, CRv4_Au5.s15.g5929.t1, CRv4_Au5.s3.g10491.t1

Subsystem: Vitamin B6 metabolism